Drug metabolism in Homo sapiens (part 3 of 4)
Subsystem of blankName (saracardoso/Metabolic_Models), a genome-scale metabolic model of Homo sapiens. It holds 572 reactions and 55 genes.

- H+ + NADPH + O2 + pravastatin => H2O + NADP+ + 3'-S-hydroxy-pravastatin in the endoplasmic reticulum. oxidation of pravastatin to 3-hydroxy pravastatin in hepatocytes (EC 1.14.13.-, 1.14.13.30), encoded by CYP3A4 or CYP4F2 or CYP4F3. PMID 9929499, 1680649, 9804052, 11192473. Closed in the default model.
- 3'-S-hydroxy-pravastatin [endoplasmic reticulum] => 3'-S-hydroxy-pravastatin [cytosol]. 3HPVSitr, no gene assigned. Closed in the default model.
- ATP [cytosol] + H2O [cytosol] + 3'-S-hydroxy-pravastatin [cytosol] => ADP [cytosol] + H+ [cytosol] + Pi [cytosol] + 3'-S-hydroxy-pravastatin [extracellular]. efflux of 3-S-hydroxy-pravastatin into bile, encoded by ABCC2 or ABCB11 or ABCG2. PMID 16714062, 17177112. Closed in the default model.
- 3'-S-hydroxy-pravastatin [cytosol] <=> 3'-S-hydroxy-pravastatin [extracellular]. 3-hydroxy pravastatin exit into portal blood, no gene assigned. PMID 11192473.
- HCO3- [cytosol] + 3'-S-hydroxy-pravastatin [extracellular] => HCO3- [extracellular] + 3'-S-hydroxy-pravastatin [cytosol]. uptake of 3-hydroxy pravastatin by hepatocytes, encoded by SLCO1B1 or SLCO2B1. PMID 17177112. Closed in the default model.
- ATP + CoA + 3'-S-hydroxy-pravastatin => AMP + PPi + 3'-S-hydroxy-pravastatin-CoA in the cytosol. 3HPVSCOAhc, no gene assigned.
- H2O + 3'-hydroxy-simvastatin-lactone form => H+ + 3'-hydroxy-simvastatin-acid form in the cytosol. conversion of 3-hydroxy simvastatin lactone to acid form (EC 3.1.1.2), encoded by PON3. PMID 1976071, 9321523. Closed in the default model.
- ATP [cytosol] + H2O [cytosol] + 3'-hydroxy-simvastatin-acid form [cytosol] => ADP [cytosol] + H+ [cytosol] + Pi [cytosol] + 3'-hydroxy-simvastatin-acid form [extracellular]. efflux of 3-hydroxy-simvastatin-acid form into bile, no gene assigned. Closed in the default model.
- 6'-beta-hydroxy simvastatin lactone => 3'-hydroxy-simvastatin-lactone form in the endoplasmic reticulum. acid catalyzed rearrangement of 6-beta-hydroxy-simvastatin to 3-hydroxy simvastatin (EC 1.14.13.-, 1.14.14.1), encoded by CYP2D6 or CYP3A5 or CYP2C8 or CYP3A4. PMID 9321523, 9804052, 1976071, 1971563, 15998357, 9217719, 16388406. Closed in the default model.
- 3'-hydroxy-simvastatin-lactone form [endoplasmic reticulum] => 3'-hydroxy-simvastatin-lactone form [cytosol]. 3HSMVitr, no gene assigned. Closed in the default model.
- pravastatin => 3-alpha-iso-pravastatin in the cytosol. isomerization of pravastatin to 3-alpha-iso-pravastatin in hepatocytes, no gene assigned. PMID 9929499, 1680649, 11192473, 9804052. Closed in the default model.
- H+ + NADPH + O2 + acetaminophen/paracetamol => H2O + NADP+ + 3-hydroxy-acetaminophen in the endoplasmic reticulum. oxidation of acetaminophen to 3-OH-acetaminophen in hepatocytes (EC 1.14.13.-), encoded by CYP2E1 or CYP2A6. PMID 11095574. Closed in the default model.
- ATP [cytosol] + H2O [cytosol] + 4-beta-OH-gliclazide [cytosol] => ADP [cytosol] + H+ [cytosol] + Pi [cytosol] + 4-beta-OH-gliclazide [extracellular]. excretion of 4-beta-OH-gliclazide into bile, no gene assigned. PMID 1794262. Closed in the default model.
- H+ + NADPH + O2 + Gliclazide => H2O + NADP+ + 4-beta-OH-gliclazide in the endoplasmic reticulum. oxidation of gliclazide to 4-beta-OH-gliclazide in hepatocytes, no gene assigned. PMID 18204476, 1794262, 17517049, 8825191, 3984386. Closed in the default model.
- 4-beta-OH-gliclazide [endoplasmic reticulum] => 4-beta-OH-gliclazide [cytosol]. 4BHGLZitr, no gene assigned. Closed in the default model.
- 4-beta-OH-gliclazide [cytosol] => 4-beta-OH-gliclazide [extracellular]. excretion of 4-beta-OH-gliclazide into hepatic vein, no gene assigned. PMID 8825191. Closed in the default model.
- 4-OH-midazolam-glucuronide [cytosol] => 4-OH-midazolam-glucuronide [extracellular]. efflux of 4-OH-midazolam-glucuronide into hepatic vein, no gene assigned. PMID 18256203, 7199324. Closed in the default model.
- UDP-glucuronate + 4-OH-midazolam => H+ + UDP + 4-OH-midazolam-glucuronide in the endoplasmic reticulum. glucuronidation of 4-OH-midazolam in enterocytes, encoded by UGT2B4 or UGT2B7 or UGT1A4. PMID 8689807, 3196361, 8185679, 18256203, 17998299. Closed in the default model.
- 4-OH-midazolam-glucuronide [endoplasmic reticulum] => 4-OH-midazolam-glucuronide [cytosol]. 4HMDGLUCitr, no gene assigned. Closed in the default model.
- H+ + NADPH + O2 + Midazolam => H2O + NADP+ + 4-OH-midazolam in the endoplasmic reticulum. oxidation of midazolam to 4-OH-midazolam in hepatocytes (EC 1.14.13.-, 1.14.14.1), encoded by CYP3A5 or CYP3A4. PMID 8689807, 3196361, 8185679, 18256203, 17635335. Closed in the default model.
- 4-OH-midazolam [endoplasmic reticulum] => 4-OH-midazolam [cytosol]. 4OHMDZitr, no gene assigned. Closed in the default model.
- 4-OH-midazolam [cytosol] => 4-OH-midazolam [extracellular]. efflux of 4-OH-midazolam into hepatic vein, no gene assigned. PMID 18256203, 7199324. Closed in the default model.
- H+ + NADPH + O2 + triol metabolite of pravastatin => 2 H2O + NADP+ + 3-keto-5,6,-dihydroxy-pravastatin in the endoplasmic reticulum. oxidation of triol metabolite to 3-keto-5,6,-dihydroxy-pravastatin in hepatocytes (EC 1.14.13.-), encoded by CYP3A4. PMID 9929499, 1680649, 9804052, 11192474. Closed in the default model.
- 3-keto-5,6,-dihydroxy-pravastatin [endoplasmic reticulum] => 3-keto-5,6,-dihydroxy-pravastatin [cytosol]. 56DHPVSitr, no gene assigned. Closed in the default model.
- ATP [cytosol] + H2O [cytosol] + 3-keto-5,6,-dihydroxy-pravastatin [cytosol] => ADP [cytosol] + H+ [cytosol] + Pi [cytosol] + 3-keto-5,6,-dihydroxy-pravastatin [extracellular]. efflux of 3-keto-5,6,-dihydroxy-pravastatin into bile, encoded by ABCC2 or ABCB11 or ABCG2. PMID 16714062, 17177112. Closed in the default model.
- 3-keto-5,6,-dihydroxy-pravastatin [cytosol] => 3-keto-5,6,-dihydroxy-pravastatin [extracellular]. exit of 3-keto-5,6,-dihydroxy-pravastatin into hepatic vein, no gene assigned. PMID 1680649, 11192473, 9804052, 16714062, 18563955. Closed in the default model.
- UDP-glucuronate + 5-hydroxy-fluvastatin => H+ + UDP + 5-hydroxy-fluvastatin-glucuronide in the endoplasmic reticulum. glucuronidation of 5-hydroxy-fluvastatin, no gene assigned. PMID 8104114. Closed in the default model.
- H+ + NADPH + O2 + fluvastatin => H2O + NADP+ + 5-hydroxy-fluvastatin in the endoplasmic reticulum. oxidation of fluvastatin to 5-hydroxy-fluvastatin in hepatocytes (EC 1.14.13.-, 1.14.14.1), encoded by CYP2D6 or CYP2C9 or CYP2C8 or CYP3A4. PMID 10064574, 11368292, 8104114, 9804052. Closed in the default model.
- UDP-glucuronate + 5-hydroxy-fluvastatin => H+ + UDP + 6-hydroxy-fluvastatin-glucuronide in the endoplasmic reticulum. glucuronidation of 6-hydroxy-fluvastatin, no gene assigned. PMID 8104114. Closed in the default model.
- 5-hydroxy-fluvastatin [endoplasmic reticulum] => 5-hydroxy-fluvastatin [cytosol]. 5OHFVSitr, no gene assigned. Closed in the default model.
- ATP [cytosol] + H2O [cytosol] + 5-hydroxy-fluvastatin [cytosol] => ADP [cytosol] + H+ [cytosol] + Pi [cytosol] + 5-hydroxy-fluvastatin [extracellular]. efflux of 5-hydroxy-fluvastatin into bile for excretion into faeces, no gene assigned. Closed in the default model.
- ATP [cytosol] + H2O [cytosol] + 6-alpha-OH-gliclazide [cytosol] => ADP [cytosol] + H+ [cytosol] + Pi [cytosol] + 6-alpha-OH-gliclazide [extracellular]. excretion of 6-alpha-OH-gliclazide into bile, no gene assigned. PMID 1794262. Closed in the default model.
- H+ + NADPH + O2 + Gliclazide => H2O + NADP+ + 6-alpha-OH-gliclazide in the endoplasmic reticulum. oxidation of gliclazide to 6-alpha-OH-gliclazide in hepatocytes, no gene assigned. PMID 18204476, 1794262, 17517049, 8825191, 3984386. Closed in the default model.
- 6-alpha-OH-gliclazide [endoplasmic reticulum] => 6-alpha-OH-gliclazide [cytosol]. 6AHGLZitr, no gene assigned. Closed in the default model.
- 6-alpha-OH-gliclazide [cytosol] => 6-alpha-OH-gliclazide [extracellular]. excretion of 6-alpha-OH-gliclazide into hepatic vein, no gene assigned. PMID 8825191. Closed in the default model.
- ATP [cytosol] + H2O [cytosol] + 6-beta-OH-gliclazide [cytosol] => ADP [cytosol] + H+ [cytosol] + Pi [cytosol] + 6-beta-OH-gliclazide [extracellular]. excretion of 6-beta-OH-gliclazide into bile, no gene assigned. PMID 1794262. Closed in the default model.
- ATP [cytosol] + H2O [cytosol] + 6-beta-OH-gliclazide-glucuronide [cytosol] => ADP [cytosol] + H+ [cytosol] + Pi [cytosol] + 6-beta-OH-gliclazide-glucuronide [extracellular]. excretion of 6-beta-OH-gliclazide-glucuronide into bile, no gene assigned. PMID 1794262. Closed in the default model.
- UDP-glucuronate + 6-beta-OH-gliclazide => H+ + UDP + 6-beta-OH-gliclazide-glucuronide in the endoplasmic reticulum. glucuronidation of 6-beta-OH-gliclazide-glucuronide in hepatocytes, no gene assigned. PMID 3984386. Closed in the default model.
- 6-beta-OH-gliclazide-glucuronide [endoplasmic reticulum] => 6-beta-OH-gliclazide-glucuronide [cytosol]. 6BHGLZGLCitr, no gene assigned. Closed in the default model.
- 6-beta-OH-gliclazide-glucuronide [cytosol] => 6-beta-OH-gliclazide-glucuronide [extracellular]. excretion of 6-beta-OH-gliclazide-glucuronide into hepatic vein, no gene assigned. PMID 8825191. Closed in the default model.
- H+ + NADPH + O2 + Gliclazide => H2O + NADP+ + 6-beta-OH-gliclazide in the endoplasmic reticulum. oxidation of gliclazide to 6-beta-OH-gliclazide in hepatocytes (EC 1.14.13.-, 1.14.14.1), encoded by CYP2D6 or CYP2C9 or CYP2C8 or CYP2C19. PMID 18204476, 1794262, 17517049, 8825191, 3984386. Closed in the default model.
- 6-beta-OH-gliclazide [endoplasmic reticulum] => 6-beta-OH-gliclazide [cytosol]. 6BHGLZitr, no gene assigned. Closed in the default model.
- 6-beta-OH-gliclazide [cytosol] => 6-beta-OH-gliclazide [extracellular]. excretion of 6-beta-OH-gliclazide into hepatic vein, no gene assigned. PMID 8825191. Closed in the default model.
- NADPH + 2 O2 + 6'-exomethylene-simvastatin-lactone form => H2O2 + NADP+ + 6'-beta-carboxy-simvastatin-lactone form in the endoplasmic reticulum. oxidation of 6-exomethylene simvastatin to 6-beta-hydroxy carboxy simvastatin lactone form (EC 1.14.13.-, 1.14.14.1), encoded by CYP2D6 or CYP3A5 or CYP2C8 or CYP3A4. PMID 9321523, 9804052, 1976071, 1971563, 15998357, 9217719, 16388406. Closed in the default model.
- ATP [cytosol] + H2O [cytosol] + 6-epipravastatin [cytosol] => ADP [cytosol] + H+ [cytosol] + Pi [cytosol] + 6-epipravastatin [extracellular]. efflux of 6-epipravastatin into bile, encoded by ABCC2 or ABCB11 or ABCG2. PMID 16714062, 17177112. Closed in the default model.
- HCO3- [cytosol] + 6-epipravastatin [extracellular] => HCO3- [extracellular] + 6-epipravastatin [cytosol]. uptake of 6-epi-pravastatin by hepatocytes, encoded by SLCO1B1 or SLCO2B1. PMID 17177112. Closed in the default model.
- 6-epipravastatin [cytosol] => 6-epipravastatin [extracellular]. 6-epi-pravastatin exit into portal blood, no gene assigned. PMID 11192473. Closed in the default model.
- pravastatin => 6-epipravastatin in the cytosol. isomerization of pravastatin to 6-epi-pravastatin in hepatocytes, no gene assigned. PMID 9929499, 1680649, 11192473, 9804052. Closed in the default model.
- H+ + H2O + NADPH + O2 + 6'-exomethylene-simvastatin-lactone form => H2O2 + NADP+ + 6'-beta-hydroxy-methyl-simvastatin-lactone form in the endoplasmic reticulum. oxidation of 6-exomethylene simvastatin to 6-beta-hydroxy methyl simvastatin (EC 1.14.13.-, 1.14.14.1), encoded by CYP2D6 or CYP3A5 or CYP2C8 or CYP3A4. PMID 9321523, 9804052, 1976071, 1971563, 15998357, 9217719, 16388406. Closed in the default model.
- H2O + 6'-beta-hydroxy simvastatin lactone => H+ + 6'-beta-hydroxy simvastatin acid in the cytosol. conversion of 6-beta-hydroxy simvastatin lactone to acid form (EC 3.1.1.2), encoded by PON3. PMID 1976071, 9321523. Closed in the default model.
- ATP [cytosol] + H2O [cytosol] + 6'-beta-hydroxy simvastatin acid [cytosol] => ADP [cytosol] + H+ [cytosol] + Pi [cytosol] + 6'-beta-hydroxy simvastatin acid [extracellular]. efflux of 6-beta-hydroxy simvastatin acid into bile, no gene assigned. Closed in the default model.
- H+ + NADPH + O2 + simvastatin lactone form => H2O + NADP+ + 6'-beta-hydroxy simvastatin lactone in the endoplasmic reticulum. oxidation of simvastatin to 6-beta-hydroxy simvastatin (EC 1.14.13.-, 1.14.14.1), encoded by CYP2D6 or CYP3A5 or CYP2C8 or CYP3A4. PMID 9321523, 9804052, 1976071, 1971563, 15998357, 9217719, 16388406. Closed in the default model.
- 6'-beta-hydroxy simvastatin lactone [endoplasmic reticulum] => 6'-beta-hydroxy simvastatin lactone [cytosol]. 6HSMVitr, no gene assigned. Closed in the default model.
- H+ + NADPH + O2 + simvastatin lactone form => 2 H2O + NADP+ + 6'-exomethylene-simvastatin-lactone form in the endoplasmic reticulum. oxidation of simvastatin to 6-exomethylene lactone form (EC 1.14.13.-, 1.14.14.1), encoded by CYP2D6 or CYP3A5 or CYP2C8 or CYP3A4. PMID 9321523, 9804052, 1976071, 1971563, 15998357, 9217719, 16388406. Closed in the default model.
- H+ + NADPH + O2 + fluvastatin => H2O + NADP+ + 6-hydroxy-fluvastatin in the endoplasmic reticulum. oxidation of fluvastatin to 6-hydroxy-fluvastatin in hepatocytes (EC 1.14.13.-), encoded by CYP2C9. PMID 10064574, 11368292, 8104114, 9804052. Closed in the default model.
- ATP [cytosol] + H2O [cytosol] + 7-alpha-OH-gliclazide [cytosol] => ADP [cytosol] + H+ [cytosol] + Pi [cytosol] + 7-alpha-OH-gliclazide [extracellular]. excretion of 7-alpha-OH-gliclazide into bile, no gene assigned. PMID 1794262. Closed in the default model.
- H+ + NADPH + O2 + Gliclazide => H2O + NADP+ + 7-alpha-OH-gliclazide in the endoplasmic reticulum. oxidation of gliclazide to 7-alpha-OH-gliclazide in hepatocytes, no gene assigned. PMID 18204476, 1794262, 17517049, 8825191, 3984386. Closed in the default model.
- 7-alpha-OH-gliclazide [endoplasmic reticulum] => 7-alpha-OH-gliclazide [cytosol]. 7AHGLZitr, no gene assigned. Closed in the default model.
- 7-alpha-OH-gliclazide [cytosol] => 7-alpha-OH-gliclazide [extracellular]. excretion of 7-alpha-OH-gliclazide into hepatic vein, no gene assigned. PMID 8825191. Closed in the default model.
- ATP [cytosol] + H2O [cytosol] + 7-beta-OH-gliclazide [cytosol] => ADP [cytosol] + H+ [cytosol] + Pi [cytosol] + 7-beta-OH-gliclazide [extracellular]. excretion of 7-beta-OH-gliclazide into bile, no gene assigned. PMID 1794262. Closed in the default model.
- ATP [cytosol] + H2O [cytosol] + 7-beta-OH-gliclazide-glucuronide [cytosol] => ADP [cytosol] + H+ [cytosol] + Pi [cytosol] + 7-beta-OH-gliclazide-glucuronide [extracellular]. excretion of 7-beta-OH-gliclazide-glucuronide into bile, no gene assigned. PMID 1794262. Closed in the default model.
- UDP-glucuronate + 7-beta-OH-gliclazide => H+ + UDP + 7-beta-OH-gliclazide-glucuronide in the endoplasmic reticulum. glucuronidation of 7-beta-OH-gliclazide-glucuronide in hepatocytes, no gene assigned. PMID 3984386. Closed in the default model.
- 7-beta-OH-gliclazide-glucuronide [endoplasmic reticulum] => 7-beta-OH-gliclazide-glucuronide [cytosol]. 7BHGLZGLCitr, no gene assigned. Closed in the default model.
- 7-beta-OH-gliclazide-glucuronide [cytosol] => 7-beta-OH-gliclazide-glucuronide [extracellular]. excretion of 7-beta-OH-gliclazide-glucuronide into hepatic vein, no gene assigned. PMID 8825191. Closed in the default model.
- H+ + NADPH + O2 + Gliclazide => H2O + NADP+ + 7-beta-OH-gliclazide in the endoplasmic reticulum. oxidation of gliclazide to 7-beta-OH-gliclazide in hepatocytes (EC 1.14.13.-, 1.14.14.1), encoded by CYP2C9 or CYP2C8 or CYP2C19. PMID 18204476, 1794262, 17517049, 8825191, 3984386. Closed in the default model.
- 7-beta-OH-gliclazide [endoplasmic reticulum] => 7-beta-OH-gliclazide [cytosol]. 7BHGLZitr, no gene assigned. Closed in the default model.
- 7-beta-OH-gliclazide [cytosol] => 7-beta-OH-gliclazide [extracellular]. excretion of 7-beta-OH-gliclazide into hepatic vein, no gene assigned. PMID 8825191. Closed in the default model.
- ATP [cytosol] + H2O [cytosol] + acetaminophen/paracetamol [cytosol] => ADP [cytosol] + H+ [cytosol] + Pi [cytosol] + acetaminophen/paracetamol [extracellular]. efflux of acetaminophen by P-gp from the enterocytes into lumen (EC 3.6.3.44), encoded by ABCB1. PMID 16930294, 20955690. Closed in the default model.
- acetaminophen/paracetamol [extracellular] => acetaminophen/paracetamol [cytosol]. uptake of acetaminophen by enterocytes, no gene assigned. PMID 8165189, 34689. Closed in the default model.
- acetaminophen/paracetamol [cytosol] => acetaminophen/paracetamol [endoplasmic reticulum]. ACMPitr, no gene assigned. Closed in the default model.
- UDP-glucuronate + acetaminophen/paracetamol => H+ + UDP + Acetaminophen glucuronide in the endoplasmic reticulum. glucuronidation of acetaminophen in hepatocytes (EC 2.4.1.17), encoded by UGT1A6 or UGT1A9 or UGT1A1. PMID 11714888, 11215692. Closed in the default model.
- Acetaminophen glucuronide [endoplasmic reticulum] => Acetaminophen glucuronide [cytosol]. ACMPGLUitr, no gene assigned. Closed in the default model.
- ATP [cytosol] + H2O [cytosol] + Acetaminophen glucuronide [cytosol] => ADP [cytosol] + H+ [cytosol] + Pi [cytosol] + Acetaminophen glucuronide [extracellular]. efflux of acetaminophen-glucuronide-conjugate from enterocytes into portal blood, encoded by ABCC3. Closed in the default model.
- ATP [cytosol] + H2O [cytosol] + Acetaminophen glucuronide [extracellular] => ADP [cytosol] + H+ [cytosol] + Pi [cytosol] + Acetaminophen glucuronide [cytosol]. uptake of acetaminophen-glucuronide-conjugate by the hepatocytes, encoded by ABCC3. Closed in the default model.
- H+ + NADPH + O2 + acetaminophen/paracetamol => 2 H2O + NADP+ + NAPQI in the endoplasmic reticulum. NAPQIhr, no gene assigned. Closed in the default model.
- 5 H+ + 6 NADPH + O2 + SAM + NAPQI + PAPS => 5 H2O + 6 NADP+ + SAH + thiomethyl-conjugate-acetaminophen + PAP in the endoplasmic reticulum. TMACMPhr, no gene assigned. Closed in the default model.
- PAP [endoplasmic reticulum] => PAP [cytosol]. PAPitr, no gene assigned. Closed in the default model.
- UDP-glucuronate + thiomethyl-conjugate-acetaminophen => H+ + UDP + glucuronide-thiomethyl-acetaminophen conjugate in the endoplasmic reticulum. glucuronidation of thiomethyl-acetaminophen conjugate in hepatocytes, no gene assigned. PMID 1026559. Closed in the default model.
- H+ + NADPH + O2 + thiomethyl-conjugate-acetaminophen => H2O + NADP+ + thiomethyl-sulphoxide-conjugate-acetaminophen in the endoplasmic reticulum. formation of thiomethyl-sulphoxide-conjugate of acetaminophen in hepatocytes, no gene assigned. PMID 11215692. Closed in the default model.
- UDP-glucuronate + thiomethyl-sulphoxide-conjugate-acetaminophen => H+ + UDP + thiomethyl-sulphoxide-acetaminophen-glucuronide in the endoplasmic reticulum. glucuronidation of thiomethyl-sulphoxide-conjugate of acetaminophen in hepatocytes, no gene assigned. PMID 1026559. Closed in the default model.
- thiomethyl-sulphoxide-conjugate-acetaminophen [endoplasmic reticulum] => thiomethyl-sulphoxide-conjugate-acetaminophen [cytosol]. THSACMPitr, no gene assigned. Closed in the default model.
- thiomethyl-conjugate-acetaminophen [endoplasmic reticulum] => thiomethyl-conjugate-acetaminophen [cytosol]. TMACMPitr, no gene assigned. Closed in the default model.
- ATP [cytosol] + H2O [cytosol] + acetaminophen/paracetamol [extracellular] => ADP [cytosol] + H+ [cytosol] + Pi [cytosol] + acetaminophen/paracetamol [cytosol]. uptake of acetaminophen by the hepatocytes, encoded by ABCC3. Closed in the default model.
- acetaminophen-glutathione-conjugate [extracellular] => acetaminophen-glutathione-conjugate [cytosol]. uptake of acetaminophen-glutathione-conjugate into the enterocytes, no gene assigned. PMID 533560. Closed in the default model.
- ATP [cytosol] + H2O [cytosol] + acetaminophen-glutathione-conjugate [cytosol] => ADP [cytosol] + H+ [cytosol] + Pi [cytosol] + acetaminophen-glutathione-conjugate [extracellular]. efflux of acetaminophen-glutathione-conjugate from enterocytes into portal blood, encoded by ABCC3. Closed in the default model.
- ATP [cytosol] + H2O [cytosol] + acetaminophen-glutathione-conjugate [extracellular] => ADP [cytosol] + H+ [cytosol] + Pi [cytosol] + acetaminophen-glutathione-conjugate [cytosol]. uptake of acetaminophen-glutathione-conjugate by the hepatocytes, encoded by ABCC3. Closed in the default model.
- acetaminophen-glutathione-conjugate [cytosol] => acetaminophen-glutathione-conjugate [endoplasmic reticulum]. ACMPGLUTitr, no gene assigned. Closed in the default model.
- acetaminophen-glutathione-conjugate => glutamate + cysteine-conjugate-acetaminophen + glycine in the endoplasmic reticulum. ACMPGLUTTRsc, no gene assigned. Closed in the default model.
- glycine [endoplasmic reticulum] => glycine [cytosol]. GLYitr, no gene assigned. Closed in the default model.
- cysteine-conjugate-acetaminophen [endoplasmic reticulum] => cysteine-conjugate-acetaminophen [cytosol]. CYSACMPitr, no gene assigned. Closed in the default model.
- acetyl-CoA + cysteine-conjugate-acetaminophen => CoA + H+ + acetaminophen-mercapturate-conjugate/N-acetyl-cysteine-acetaminophen in the cytosol. acetylation of cysteine-conjugate-acetaminophen in hepatocytes, no gene assigned. PMID 11215692. Closed in the default model.
- ATP [cytosol] + H2O [cytosol] + acetaminophen-mercapturate-conjugate/N-acetyl-cysteine-acetaminophen [cytosol] => ADP [cytosol] + H+ [cytosol] + Pi [cytosol] + acetaminophen-mercapturate-conjugate/N-acetyl-cysteine-acetaminophen [extracellular]. efflux of acetaminophen-mercapturate-conjugate from enterocytes into portal blood, encoded by ABCC3. Closed in the default model.
- ATP [cytosol] + H2O [cytosol] + acetaminophen-mercapturate-conjugate/N-acetyl-cysteine-acetaminophen [extracellular] => ADP [cytosol] + H+ [cytosol] + Pi [cytosol] + acetaminophen-mercapturate-conjugate/N-acetyl-cysteine-acetaminophen [cytosol]. uptake of acetaminophen-mercapturate-conjugate by the hepatocytes, encoded by ABCC3. Closed in the default model.
- ATP [cytosol] + H2O [cytosol] + cysteine-conjugate-acetaminophen [cytosol] => ADP [cytosol] + H+ [cytosol] + Pi [cytosol] + cysteine-conjugate-acetaminophen [extracellular]. efflux of cysteine-conjugate-acetaminophen into hepatic vein, no gene assigned. PMID 1026559, 11215692. Closed in the default model.
- H+ + NADPH + O2 + AM1 (cyclosporine) => H2O + NADP+ + AM19 (cyclosporine) in the endoplasmic reticulum. alternative pathway for formation of AM19 from AM1 in hepatocytes (EC 1.14.13.-, 1.14.14.1), encoded by CYP3A5 or CYP3A4. PMID 8595701. Closed in the default model.
- AM19 (cyclosporine) [endoplasmic reticulum] => AM19 (cyclosporine) [cytosol]. AM19CSitr, no gene assigned. Closed in the default model.
- ATP [cytosol] + H2O [cytosol] + AM19 (cyclosporine) [cytosol] => ADP [cytosol] + H+ [cytosol] + Pi [cytosol] + AM19 (cyclosporine) [extracellular]. efflux of AM19-cyclosporine into bile, no gene assigned. PMID 8361996, 8595701, 3276417, 1788988. Closed in the default model.
- AM19 (cyclosporine) [cytosol] => AM19 (cyclosporine) [extracellular]. efflux of AM19-cyclosporine into hepatic vein, no gene assigned. PMID 8361996, 8595701, 3276417, 1788988. Closed in the default model.
- H+ + NADPH + O2 + AM9 (cyclosporine) => H2O + NADP+ + AM19 (cyclosporine) in the endoplasmic reticulum. oxidation of AM9 to AM19 (cyclosporine) in hepatocytes, no gene assigned. PMID 8361996, 2568911, 10503812. Closed in the default model.
- H+ + SAH + AM1A (cyclosporine) => SAM + AM1A4N (cyclosporine) in the cytosol. demethylation of AM1A to AM1A4N in hepatocytes, no gene assigned. PMID 8361996, 2568911, 10503812. Closed in the default model.
- ATP [cytosol] + H2O [cytosol] + AM1A4N (cyclosporine) [cytosol] => ADP [cytosol] + H+ [cytosol] + Pi [cytosol] + AM1A4N (cyclosporine) [extracellular]. efflux of AM1A4N-cyclosporine into bile, no gene assigned. PMID 1788988, 8361996, 8595701, 3276417. Closed in the default model.
- O2 + AM1c (cyclosporine) => H+ + H2O + AM1Ac (cyclosporine) in the endoplasmic reticulum. oxidation of AM1c to AM1Ac in hepatocytes (alternative mechanism), no gene assigned. PMID 8595701, 8361996. Closed in the default model.
- NADPH + O2 + AM1AL (cyclosporine) => H2O + NADP+ + AM1A (cyclosporine) in the endoplasmic reticulum. formation of AM1A-cyclosporine in hepatocytes, no gene assigned. PMID 8361996, 2568911, 10503812. Closed in the default model.
- AM1A (cyclosporine) [endoplasmic reticulum] => AM1A (cyclosporine) [cytosol]. AM1ACSitr, no gene assigned. Closed in the default model.
- ATP [cytosol] + H2O [cytosol] + AM1A (cyclosporine) [cytosol] => ADP [cytosol] + H+ [cytosol] + Pi [cytosol] + AM1A (cyclosporine) [extracellular]. efflux of AM1A-cyclosporine into bile, no gene assigned. PMID 8361996, 8595701, 3276417, 1788988. Closed in the default model.
- AM1A (cyclosporine) [cytosol] => AM1A (cyclosporine) [extracellular]. efflux of AM1A (cyclosporine) into portal blood, no gene assigned. PMID 8849485, 1389941, 8361996, 8595701. Closed in the default model.
- NADP+ + AM1 (cyclosporine) => H+ + NADPH + AM1AL (cyclosporine) in the cytosol. formation of AM1AL-cyclosporine in hepatocytes, no gene assigned. PMID 8361996, 2568911, 10503812. Closed in the default model.
- ATP [cytosol] + H2O [cytosol] + AM1AL (cyclosporine) [cytosol] => ADP [cytosol] + H+ [cytosol] + Pi [cytosol] + AM1AL (cyclosporine) [extracellular]. efflux of AM1AL-cyclosporine into bile, no gene assigned. PMID 1788988, 8361996, 8595701, 3276417. Closed in the default model.
- AM1AL (cyclosporine) [cytosol] => AM1AL (cyclosporine) [extracellular]. efflux of AM1AL (cyclosporine) into portal blood, no gene assigned. PMID 8849485, 1389941, 8361996, 8595701. Closed in the default model.
- AM1AL (cyclosporine) [cytosol] => AM1AL (cyclosporine) [endoplasmic reticulum]. AM1ALCSitr, no gene assigned. Closed in the default model.
- H+ + SAH + AM1c9 (cyclosporine) => SAM + AM1c4N9 (cyclosporine) in the cytosol. demethylation of AM1c9 to AM1c4N9 in hepatocytes (alternative mechanism), no gene assigned. PMID 8595701, 8361996. Closed in the default model.
- ATP [cytosol] + H2O [cytosol] + AM1c4N9 (cyclosporine) [cytosol] => ADP [cytosol] + H+ [cytosol] + Pi [cytosol] + AM1c4N9 (cyclosporine) [extracellular]. efflux of AM1c4N9-cyclosporine into bile, no gene assigned. PMID 1788988, 8361996, 8595701, 3276417. Closed in the default model.
- H+ + NADPH + O2 + AM1c (cyclosporine) => H2O + NADP+ + AM1c9 (cyclosporine) in the endoplasmic reticulum. oxidation of AM1c to AM1c9 in hepatocytes (alternative mechanism), no gene assigned. PMID 8595701, 8361996. Closed in the default model.
- AM1c9 (cyclosporine) [endoplasmic reticulum] => AM1c9 (cyclosporine) [cytosol]. AM1C9CSitr, no gene assigned. Closed in the default model.
- ATP [cytosol] + H2O [cytosol] + AM1c9 (cyclosporine) [cytosol] => ADP [cytosol] + H+ [cytosol] + Pi [cytosol] + AM1c9 (cyclosporine) [extracellular]. efflux of AM1c9-cyclosporine into bile, no gene assigned. PMID 8361996, 8595701, 3276417, 1788988. Closed in the default model.
- AM1c9 (cyclosporine) [cytosol] => AM1c9 (cyclosporine) [extracellular]. efflux of AM1c9-cyclosporine into hepatic vein, no gene assigned. PMID 8361996, 8595701, 3276417, 1788988. Closed in the default model.
- H+ + NADPH + O2 + cyclosporine => H2O + NADP+ + AM1c (cyclosporine) in the endoplasmic reticulum. oxidation of cyclosporine to AM1c in hepatocytes, no gene assigned. PMID 8361996, 2568911, 10503812. Closed in the default model.
- UDP-glucuronate + AM1c (cyclosporine) => H+ + UDP + AM1c-glucuronide (cyclosporine) in the endoplasmic reticulum. glucuronidation of AM1c in hepatocytes, no gene assigned. PMID 8361996. Closed in the default model.
- AM1c (cyclosporine) [endoplasmic reticulum] => AM1c (cyclosporine) [cytosol]. AM1CCSitr, no gene assigned. Closed in the default model.
- ATP [cytosol] + H2O [cytosol] + AM1c (cyclosporine) [cytosol] => ADP [cytosol] + H+ [cytosol] + Pi [cytosol] + AM1c (cyclosporine) [extracellular]. efflux of AM1c-cyclosporine into bile, no gene assigned. PMID 8361996, 8595701, 3276417, 1788988. Closed in the default model.
- AM1c (cyclosporine) [cytosol] => AM1c (cyclosporine) [extracellular]. efflux of AM1c-cyclosporine into hepatic vein, no gene assigned. PMID 8361996, 8595701, 3276417, 1788988. Closed in the default model.
- H+ + NADPH + O2 + cyclosporine => H2O + NADP+ + AM1 (cyclosporine) in the endoplasmic reticulum. oxidation of cyclosporine to AM1 in hepatocytes (EC 1.14.13.-, 1.14.14.1), encoded by CYP3A5 or CYP3A4. PMID 8361996, 2568911, 10503812. Closed in the default model.
- AM1 (cyclosporine) [endoplasmic reticulum] => AM1 (cyclosporine) [cytosol]. AM1CSAitr, no gene assigned. Closed in the default model.
- AM1 (cyclosporine) [cytosol] => AM1 (cyclosporine) [extracellular]. efflux of AM1 (cyclosporine) into portal blood, no gene assigned. PMID 8849485, 1389941, 8361996, 8595701. Closed in the default model.
- ATP [cytosol] + H2O [cytosol] + AM1 (cyclosporine) [cytosol] => ADP [cytosol] + H+ [cytosol] + Pi [cytosol] + AM1 (cyclosporine) [extracellular]. efflux of AM1-cyclosporine into bile, no gene assigned. PMID 8361996, 8595701, 3276417, 1788988. Closed in the default model.
- H+ + SAH + AM9 (cyclosporine) => SAM + AM4N9 (cyclosporine) in the cytosol. demethylation of AM9 to AM4N9 in hepatocytes, no gene assigned. PMID 8361996, 2568911, 10503812. Closed in the default model.
- AM4N9 (cyclosporine) [cytosol] => AM4N9 (cyclosporine) [extracellular]. efflux of AM4N9-cyclosporine into hepatic vein, no gene assigned. PMID 8361996, 8595701, 3276417, 1788988. Closed in the default model.
- ATP [cytosol] + H2O [cytosol] + AM4N9 (cyclosporine) [cytosol] => ADP [cytosol] + H+ [cytosol] + Pi [cytosol] + AM4N9 (cyclosporine) [extracellular]. efflux of AM4N9-cyclosporine into bile, no gene assigned. PMID 8361996, 8595701, 3276417, 1788988. Closed in the default model.
- H+ + NADPH + O2 + AM4N (cyclosporine) => H2O + NADP+ + AM4N9 (cyclosporine) in the endoplasmic reticulum. oxidation of AM4N to AM4N9 in hepatocytes, no gene assigned. PMID 8361996, 2568911, 10503812. Closed in the default model.
- AM4N9 (cyclosporine) [endoplasmic reticulum] => AM4N9 (cyclosporine) [cytosol]. AM4N9CSitr, no gene assigned. Closed in the default model.
- H+ + SAH + cyclosporine => SAM + AM4N (cyclosporine) in the cytosol. demethylation of cyclosporine to AM4N in hepatocytes, no gene assigned. PMID 8361996, 2568911, 10503812. Closed in the default model.
- ATP [cytosol] + H2O [cytosol] + AM4N (cyclosporine) [cytosol] => ADP [cytosol] + H+ [cytosol] + Pi [cytosol] + AM4N (cyclosporine) [extracellular]. efflux of AM4N-cyclosporine into bile, no gene assigned. PMID 8361996, 8595701, 3276417, 1788988. Closed in the default model.
- AM4N (cyclosporine) [cytosol] => AM4N (cyclosporine) [extracellular]. efflux of AM4N (cyclosporine) into portal blood, no gene assigned. PMID 8849485, 1389941, 8361996, 8595701. Closed in the default model.
- AM4N (cyclosporine) [cytosol] => AM4N (cyclosporine) [endoplasmic reticulum]. AM4NCSitr, no gene assigned. Closed in the default model.
- H+ + NADPH + O2 + cyclosporine => H2O + NADP+ + AM9 (cyclosporine) in the endoplasmic reticulum. oxidation of cyclosporine to AM9 in hepatocytes (EC 1.14.13.-, 1.14.14.1), encoded by CYP3A5 or CYP3A4. PMID 8361996, 2568911, 10503812. Closed in the default model.
- AM9 (cyclosporine) [endoplasmic reticulum] => AM9 (cyclosporine) [cytosol]. AM9CSAitr, no gene assigned. Closed in the default model.
- ATP [cytosol] + H2O [cytosol] + AM9 (cyclosporine) [cytosol] => ADP [cytosol] + H+ [cytosol] + Pi [cytosol] + AM9 (cyclosporine) [extracellular]. efflux of AM9-cyclosporine into bile, no gene assigned. PMID 8361996, 8595701, 3276417, 1788988. Closed in the default model.
- AM9 (cyclosporine) [cytosol] => AM9 (cyclosporine) [extracellular]. efflux of AM9 (cyclosporine) into portal blood, no gene assigned. PMID 8849485, 1389941, 8361996, 8595701. Closed in the default model.
- ATP [cytosol] + H2O [cytosol] + carboxy-gliclazide [cytosol] => ADP [cytosol] + H+ [cytosol] + Pi [cytosol] + carboxy-gliclazide [extracellular]. excretion of carboxy-gliclazide into bile, no gene assigned. PMID 1794262. Closed in the default model.
- O2 + Methyl-hydroxy-gliclazide => H+ + H2O + carboxy-gliclazide in the endoplasmic reticulum. oxidation of methyl-hydroxy-gliclazide to carboxy-gliclazide in hepatocytes, no gene assigned. PMID 18204476, 1794262, 17517049, 8825191, 3984386. Closed in the default model.
- carboxy-gliclazide [endoplasmic reticulum] => carboxy-gliclazide [cytosol]. CRGLZitr, no gene assigned. Closed in the default model.
- carboxy-gliclazide [cytosol] => carboxy-gliclazide [extracellular]. excretion of carboxy-gliclazide into hepatic vein, no gene assigned. PMID 8825191. Closed in the default model.
- H+ + NADPH + O2 + cerivastatin-M1 => H2O + NADP+ + cerivastatin-M24 in the endoplasmic reticulum. hydroxylation of cerivastatin-M1 to M24 in hepatocytes (EC 1.14.14.1, 1.14.13.-), encoded by CYP2C8 or CYP3A4. PMID 10976657, 12433802, 9172950, 10976657, 20739906, 9804052, 11129127. Closed in the default model.